One subsystem of Citrus_sinensis_SEED_model (dengxiao01/model_contorl), a genome-scale metabolic model of Citrus sinensis: 5 reactions and 13 genes.
The model file names no subsystems; reactions are grouped by the subsystem or pathway that their identifiers have in BiGG, VMH, KEGG or MetaCyc, so a group may be only a fragment of its pathway.

- NADP + H+ + 2 Reduced-ferredoxins → NADPH + 2 Oxidized-ferredoxins in the cytosol_0. TPNH ferredoxin reductase (EC 1.18.1.2), encoded by orange1.1g017070m or orange1.1g043022m.
- NADP + H+ + 2 Reduced-ferredoxins → NADPH + 2 Oxidized-ferredoxins in the stroma_0. TPNH ferredoxin reductase d0 (EC 1.18.1.2), encoded by orange1.1g017070m or orange1.1g043022m.
- 2 Oxidized-Plastocyanins + (all-E)-2,3-dimethyl-5-(3,7,11,15,19,23,27,31,35-nonamethyl-2,6,10,14,18,22,26,30,34-hexatricontanonaenyl)-1,4-benzenediol → 2 H+ + (all-E)-2,3-dimethyl-5-(3,7,11,15,19,23,27,31,35-nonamethyl-2,6,10,14,18,22,26,30,34-hexatricontanonaenyl)-2,5-cyclohexadiene-1-4-dione + 2 Plastocyanin-Reduced in the cytosol_0. plastoquinol plastocyanin reductase (EC 1.10.9.1, 1.10.99.1), encoded by orange1.1g027005m.
- 2 Oxidized-Plastocyanins + (all-E)-2,3-dimethyl-5-(3,7,11,15,19,23,27,31,35-nonamethyl-2,6,10,14,18,22,26,30,34-hexatricontanonaenyl)-1,4-benzenediol → 2 H+ + (all-E)-2,3-dimethyl-5-(3,7,11,15,19,23,27,31,35-nonamethyl-2,6,10,14,18,22,26,30,34-hexatricontanonaenyl)-2,5-cyclohexadiene-1-4-dione + 2 Plastocyanin-Reduced in the stroma_0. plastoquinol plastocyanin reductase d0 (EC 1.10.9.1, 1.10.99.1), encoded by orange1.1g027005m.
- 2 H2O + 4 hn + 2 (all-E)-2,3-dimethyl-5-(3,7,11,15,19,23,27,31,35-nonamethyl-2,6,10,14,18,22,26,30,34-hexatricontanonaenyl)-2,5-cyclohexadiene-1-4-dione → O2 + 2 (all-E)-2,3-dimethyl-5-(3,7,11,15,19,23,27,31,35-nonamethyl-2,6,10,14,18,22,26,30,34-hexatricontanonaenyl)-1,4-benzenediol in the stroma_0. H2O:plastoquinone reductase (light-dependent) (EC 1.10.3.9), encoded by orange1.1g032633m or orange1.1g023481m or orange1.1g019870m or orange1.1g025092m or orange1.1g026780m or orange1.1g032691m or orange1.1g033248m or orange1.1g029024m or orange1.1g036387m or orange1.1g015872m.

Subsystem: oxygenic photosynthesis